KBase model GCF_000214825.1, a genome-scale metabolic model of Thiomicrospira cyclica ALM1: subsystems with one or two reactions
The model file names no subsystems; reactions are grouped by the subsystem or pathway that their identifiers have in BiGG, VMH, KEGG or MetaCyc, so a group may be only a fragment of its pathway.

Lysine degradation
- L-Lysine + H+ => CO2 + Cadaverine in the cytosol. L-lysine carboxy-lyase (cadaverine-forming) (EC 4.1.1.18), encoded by THICY_RS07370.
- 2-Oxo-6-aminocaproate => H2O + H+ + delta1-Piperideine-2-carboxylate in the cytosol. 6-Amino-2-oxohexanoate cyclation, no gene assigned.

S-adenosyl-L-methionine cycle I
- S-Ribosylhomocysteine => Homocysteine + 4-5-dihydroxy-2-3-pentanedione in the cytosol. S-ribosylhomocysteine lyase (EC 4.4.1.21), encoded by THICY_RS00070.

superpathway of (Kdo)2-lipid A biosynthesis
- D-Arabinose5-phosphate <=> D-Ribulose5-phosphate in the cytosol. D-arabinose-5-phosphate aldose-ketose-isomerase (EC 5.3.1.13), encoded by THICY_RS06705.

(aminomethyl)phosphonate degradation
- H2O + PPi => 2 Phosphate + H+ in the cytosol. diphosphate phosphohydrolase (EC 3.6.1.1), encoded by THICY_RS06295.

Lipid A-core biosynthesis (E. coli K-12)
- 3 H+ + kdo2-lipid a + ADP-L-glycero-D-manno-heptose <=> ADP + heptosyl-kdo2-lipidA in the cytosol. heptosyltransferase I (LPS core synthesis) (EC 2.4.-.-), encoded by THICY_RS04820 and THICY_RS04800.
- ADP-L-glycero-D-manno-heptose + heptosyl-kdo2-lipidA => ADP + heptosyl-heptosyl-kdo2-lipidA in the cytosol. heptosyltransferase II (LPS core synthesis) (EC 2.-.-.-), no gene assigned.

Cysteine Metabolism
- H2S2O3 + O-Acetyl-L-serine + trdrd => Acetate + H+ + Sulfite + L-Cysteine + trdox in the cytosol. O3-acetyl-L-serine:thiosulfate 2-amino-2-carboxyethyltransferase (reducing, L-cysteine-forming) (EC 2.5.1.47, 2.5.1.49), encoded by THICY_RS03845.

Transport, Vacuolar
- H2O [cytosol] => H2O [extracellular space]. H2Ot5, no gene assigned.
- L-Glutamate [extracellular space] + H+ [extracellular space] <=> L-Glutamate [cytosol] + H+ [cytosol]. GLUt2, encoded by THICY_RS03505.

Inositol phosphate metabolism
- H2O + Inositol 1-phosphate => Phosphate + L-Inositol in the cytosol. 1D-myo-Inositol 1-phosphate phosphohydrolase (EC 3.1.3.25), encoded by THICY_RS02465 and THICY_RS01175.
- H2O + Inositol 4-phosphate => Phosphate + L-Inositol in the cytosol. 1D-myo-Inositol 4-phosphate phosphohydrolase (EC 3.1.3.25), encoded by THICY_RS02465 and THICY_RS01175.

Transport, Inner Membrane
- L-Glutamate [extracellular space] + Na+ [extracellular space] <=> L-Glutamate [cytosol] + Na+ [cytosol]. Na+/glutamate symport, encoded by THICY_RS03505.
- D-Glucose [extracellular space] + Phosphoenolpyruvate [cytosol] => Pyruvate [cytosol] + D-glucose-6-phosphate [cytosol]. D-glucose transport via PEP:Pyr PTS, no gene assigned.

Purine and Pyrimidine Biosynthesis
- S-Dihydroorotate + Menaquinone 8 => Orotate + Menaquinol 8 in the cytosol. dihydroorotic acid (menaquinone-8) (EC 1.3.3.1), encoded by THICY_RS01330.

Cyanoamino acid metabolism
- L-Glutamate + L-3-Cyanoalanine <=> H2O + gamma-Glutamyl-beta-cyanoalanine in the cytosol. (5-Glutamyl)-peptide:amino-acid 5-glutamyltransferase (EC 2.3.2.2), encoded by THICY_RS01525.

Teichoic acid biosynthesis
- Isopentenyldiphosphate + all-trans-Hexaprenyl diphosphate => PPi + H+ + all-trans-Heptaprenyl diphosphate in the cytosol. trans-hexaprenyltranstransferase (EC 2.5.1.-, 2.5.1.30), encoded by THICY_RS00855.

superpathway of phospholipid biosynthesis I (bacteria)
- Glycerol-3-phosphate + strcoa => CoA + 1-octadecanoyl-sn-glycerol 3-phosphate in the cytosol. acyl-CoA:sn-glycerol-3-phosphate 1-O-acyltransferase (EC 2.3.1.15), encoded by THICY_RS05835 and THICY_RS06915.

Peptidoglycan Metabolism
- ATP + NH3 + Undecaprenyl-diphospho-N-acetylmuramoyl-(N-acetylglucosamine)-L-alanyl-D-glutamyl-L-lysyl-D-alanyl-D-alanine => ADP + Phosphate + H+ + Undecaprenyl-diphospho-N-acetylmuramoyl-(N-acetylglucosamine)-L-alanyl-D-glutaminyl-L-lysyl-D-alanyl-D-alanine in the cytosol. Undecaprenyl-diphospho-N-acetylmuramoyl-(N-acetylglucosamine)- (EC 6.3.1.2), encoded by THICY_RS06480.

Synthesis and degradation of ketone bodies
- H2O + Acetyl-CoA + Acetoacetyl-CoA => CoA + H+ + HMG-CoA in the cytosol. acetyl-CoA:acetoacetyl-CoA C-acetyltransferase (thioester-hydrolysing, carboxymethyl-forming) (EC 2.3.3.10, 4.1.3.5), encoded by THICY_RS07170.

Pentose and glucuronate interconversions
- UTP + Glucose-1-phosphate <=> PPi + UDP-glucose in the cytosol. UTP:alpha-D-glucose-1-phosphate uridylyltransferase (EC 2.7.7.9), encoded by THICY_RS01140.

Galactose metabolism
- ATP + D-Tagatose 6-phosphate <=> ADP + H+ + D-Tagatose 1,6-biphosphate in the cytosol. ATP:D-tagatose-6-phosphate 1-phosphotransferase (EC 2.7.1.11, 2.7.1.144, 2.7.1.56), encoded by THICY_RS01835.
- UDP-glucose <=> UDP-galactose in the cytosol. UDPglucose 4-epimerase (EC 5.1.3.2), encoded by THICY_RS04665 and THICY_RS04650.

superoxide radicals degradation
- 2 H+ + 2 O2- => O2 + H2O2 in the cytosol. Superoxide:superoxide oxidoreductase (EC 1.15.1.1), encoded by THICY_RS00415.

superpathway of chorismate metabolism
- H2O + GTP => Formate + H+ + 7,8-Dihydroneopterin 3'-triphosphate in the cytosol. GTP 7,8-8,9-dihydrolase (EC 3.5.4.16), encoded by THICY_RS01740.
- 1-4-Dihydroxy-2-naphthoate + Farnesylfarnesylgeraniol => CO2 + PPi + 2-Demethylmenaquinol 8 in the cytosol. 1,4-dihydroxy-2-naphthoate octaprenyltransferase (EC 2.5.1.74), no gene assigned.

TCA cycle VII (acetate-producers)
- L-Malate + Ubiquinone-8 => Oxaloacetate + Ubiquinol-8 in the cytosol. FAD-dependent malate dehydrogenase (EC 1.1.5.4, 1.1.99.16), encoded by THICY_RS01750.

Oxidoreduction of electron transfer metabolites
- NADH [cytosol] + 4.5 H+ [cytosol] + Ubiquinone-8 [cytosol] <=> NAD [cytosol] + 3.5 H+ [extracellular space] + Ubiquinol-8 [cytosol]. NADH dehydrogenase (ubiquinone-8 & 3.5 protons) (EC 1.6.5.3), encoded by THICY_RS03325 and THICY_RS03305 and THICY_RS03285 and THICY_RS03260 and THICY_RS03315 and THICY_RS03275 and THICY_RS03290 and THICY_RS03270 and THICY_RS03280 and THICY_RS06220 and THICY_RS03310 and THICY_RS03320 and THICY_RS03300 and THICY_RS03265 and THICY_RS03295.

rubber biosynthesis
- Isopentenyldiphosphate + Farnesyldiphosphate => PPi + H+ + trans,trans,cis-Geranylgeranyl diphosphate in the cytosol. Farnesyl diphosphate:Isopentenyl diphosphate farnesyl cistransferase (EC 2.5.1.-), encoded by THICY_RS04940.

Fructose and mannose metabolism
- D-fructose-1-phosphate <=> Glycerone-phosphate + D-Glyceraldehyde in the cytosol. D-Fructose 1-phosphate D-glyceraldehyde-3-phosphate-lyase (EC 4.1.2.13), encoded by THICY_RS00470.
- D-mannose-6-phosphate <=> D-Mannose1-phosphate in the cytosol. D-Mannose 6-phosphate 1,6-phosphomutase (EC 5.4.2.8), encoded by THICY_RS03340 and THICY_RS02880.

heterolactic fermentation
- NAD + 6-Phospho-D-gluconate <=> NADH + CO2 + D-Ribulose5-phosphate in the cytosol. rxn11040 (EC 1.1.1.343, 1.1.1.44), encoded by THICY_RS03890.

ATP biosynthesis
- ADP [cytosol] + Phosphate [cytosol] + 4 H+ [extracellular space] <=> H2O [cytosol] + ATP [cytosol] + 3 H+ [cytosol]. F(1)-ATPase (EC 3.6.3.14, 7.1.2.2), encoded by THICY_RS08165 and THICY_RS08160 and THICY_RS08155 and THICY_RS08145 and THICY_RS08150.

adenosylcobalamin biosynthesis II (aerobic)
- S-Adenosyl-L-methionine + UroporphyrinogenIII <=> S-Adenosyl-homocysteine + H+ + Precorrin 1 in the cytosol. S-adenosyl-L-methionine:uroporphyrinogen-III C-methyltransferase (EC 2.1.1.107), encoded by THICY_RS04060.
- S-Adenosyl-L-methionine + Precorrin 1 <=> S-Adenosyl-homocysteine + Precorrin 2 in the cytosol. S-adenosyl-L-methionine:precorrin-1 C-methyltransferase (EC 2.1.1.107), encoded by THICY_RS04060.

Butanoate metabolism
- ATP + CoA + Acetoacetate => PPi + AMP + H+ + Acetoacetyl-CoA in the cytosol. Acetoacetate:CoA ligase (AMP-forming) (EC 6.2.1.16), encoded by THICY_RS08290.

superpathway of methylglyoxal degradation
- D-Lactate + Ubiquinone-8 => Pyruvate + Ubiquinol-8 in the cytosol. D-lactate dehydrogenase (EC 1.1.-.-, 1.1.2.4, 1.1.5.-), encoded by THICY_RS07405.

aerobic respiration I (cytochrome c)
- NADH + H+ + Ubiquinone-8 => NAD + Ubiquinol-8 in the cytosol. dihydronicotinamide adenine dinucleotide-coenzyme Q reductase (EC 1.6.5.2, 1.6.5.3, 1.6.5.9), encoded by THICY_RS01580.
- Succinate + Ubiquinone-8 <=> Fumarate + Ubiquinol-8 in the cytosol. fumarate reductase complex (i.e. FRD, involved in anaerobic respiration, repressed in aerobic respiration) (EC 1.3.5.1, 1.3.99.1), encoded by THICY_RS04515 or (THICY_RS04515 and THICY_RS04520).

ophiobolin F biosynthesis
- Isopentenyldiphosphate + Geranylgeranyl diphosphate => PPi + H+ + pendp in the cytosol. geranylgeranyl-diphosphate:isopentenyl-diphosphate transtransferase (EC 2.5.1.81), encoded by THICY_RS00855.

Phenylalanine metabolism
- Pyruvate + Acetaldehyde <=> 4-Hydroxy-2-oxovalerate in the cytosol. 4-hydroxy-2-oxopentanoate pyruvate-lyase (acetaldehyde-forming) (EC 4.1.3.39), encoded by THICY_RS04725.
- 2-Oxoglutarate + L-Phenylalanine <=> L-Glutamate + Phenylpyruvate in the cytosol. L-Phenylalanine:2-oxoglutarate aminotransferase (EC 2.6.1.1, 2.6.1.5, 2.6.1.57), encoded by THICY_RS02435 and THICY_RS04220.

Quinone Biosynthesis
- Isopentenyldiphosphate + pendp => PPi + H+ + all-trans-Hexaprenyl diphosphate in the cytosol. PPTT (EC 2.5.1.-, 2.5.1.33), encoded by THICY_RS00855.

Selenocompound metabolism
- H2O + ATP + Selenide <=> Phosphate + AMP + 2 H+ + Selenophosphate in the cytosol. ATP:selenide, water phosphotransferase (EC 2.7.9.3), encoded by THICY_RS01890.

beta-Alanine metabolism
- L-Aspartate + H+ => CO2 + beta-Alanine in the cytosol. L-aspartate 1-carboxy-lyase (beta-alanine-forming) (EC 4.1.1.11, 4.1.1.15), encoded by THICY_RS06305.
- ATP + beta-Alanine + Pantoate => PPi + AMP + 2 H+ + PAN in the cytosol. (R)-Pantoate:beta-alanine ligase (AMP-forming) (EC 6.3.2.1), encoded by THICY_RS06310.

long-chain fatty acid activation
- ATP + CoA + ocdca => PPi + AMP + H+ + strcoa in the cytosol. acyl-coenzyme A ligase (EC 6.2.1.3), encoded by THICY_RS08290.
- ATP + CoA + Myristic acid => PPi + AMP + H+ + Myristoyl-CoA in the cytosol. acyl-coenzyme A ligase (EC 6.2.1.3), encoded by THICY_RS08290.

Carbon fixation pathways in prokaryotes
- Fumarate + FADH2 => FAD + Succinate + H+ in the cytosol. Succinate:(acceptor) oxidoreductase (EC 1.3.99.1), encoded by THICY_RS04515 and THICY_RS04520.

Glycerolipid metabolism
- NAD + Glycerol <=> NADH + H+ + D-Glyceraldehyde in the cytosol. Glycerol:NAD+ oxidoreductase (EC 1.1.1.-, 1.1.1.1, 1.1.1.21), encoded by THICY_RS07525.
- ATP + Glycerol => ADP + H+ + Glycerol-3-phosphate in the cytosol. ATP:glycerol 3-phosphotransferase (EC 2.7.1.30), no gene assigned.

Channel-type facilitator
- H+ [extracellular space] + K+ [cytosol] <=> H+ [cytosol] + K+ [extracellular space]. potassium transport out via proton antiport (EC 2.A.37.-.-), encoded by THICY_RS07750 or THICY_RS07745.

Nucleotide Metabolism
- AMP + Triphosphate <=> ADP + PPi in the cytosol. adenylate kinase (Inorganic triphosphate), encoded by THICY_RS00110.

superpathway of histidine, purine, and pyrimidine biosynthesis
- S-Dihydroorotate + Ubiquinone-8 => Orotate + Ubiquinol-8 in the cytosol. (S)-dihydroorotate:quinone oxidoreductase (EC 1.3.3.1, 1.3.5.2), encoded by THICY_RS01330.

Transport, Outer Membrane Porin
- K+ [extracellular space] <=> K+ [cytosol]. Potassium uptake (EC 1.A.1.-.-), encoded by THICY_RS02645.

Sulfur metabolism
- 3 H2O + 3 NADP + H2S <=> 3 NADPH + 3 H+ + Sulfite in the cytosol. hydrogen-sulfide:NADP+ oxidoreductase (EC 1.8.1.2, 1.8.2.2), encoded by THICY_RS01445.

sedoheptulose bisphosphate bypass
- ATP + Sedoheptulose7-phosphate <=> ADP + H+ + Sedoheptulose 1,7-bisphosphate in the cytosol. ATP:Sedoheptulose 7-phosphate 1-phosphotransferase (EC 2.7.1.11), encoded by THICY_RS01835.

superpathway of purine nucleotides de novo biosynthesis II
- ATP + Formate + GAR => ADP + Phosphate + H+ + N-Formyl-GAR in the cytosol. glycinamide ribonucleotide transformylase (EC 2.1.2.-), encoded by THICY_RS00060.

pentose phosphate pathway (oxidative branch) I
- NADP + D-glucose-6-phosphate <=> NADPH + H+ + 6-phospho-D-glucono-1-5-lactone in the cytosol. D-glucose-6-phosphate:NADP+ 1-oxidoreductase (EC 1.1.1.363, 1.1.1.49), encoded by THICY_RS03895.

Fatty acid activation
- ATP + CoA + octadecenoate => PPi + AMP + Octadecenoyl-CoA in the cytosol. fatty-acid--CoA ligase (octadecenoate), encoded by THICY_RS08290.

Alternate Carbon Metabolism
- Maltose + Maltohexaose <=> D-Glucose + Maltoheptaose in the cytosol. Amylomaltase (maltohexaose) (EC 2.4.1.25), encoded by THICY_RS06670.

L-lysine biosynthesis I
- Pyruvate + L-Aspartate4-semialdehyde => 2 H2O + H+ + Dihydrodipicolinate in the cytosol. L-Aspartate-4-semialdehyde hydro-lyase (adding pyruvate and cyclizing) (EC 4.2.1.52), no gene assigned.

L-leucine degradation I
- NAD + CoA + 4MOP => NADH + CO2 + Isovaleryl-CoA in the cytosol. 4-methyl-2-oxopentanoate:NAD+ oxidoreductase (CoA-mehtylpropanoylating) (EC 1.2.1.25), no gene assigned.

Fatty Acid Metabolism
- 2 H2O + NADP + Octadecenoyl-CoA => NADPH + O2 + 2 H+ + strcoa in the cytosol. stearoyl-CoA desaturase (n-C18:0CoA -> n-C18:1CoA), no gene assigned.

L-isoleucine degradation I
- NAD + CoA + 3MOP => NADH + CO2 + 2-Methylbutyryl-CoA in the cytosol. (S)-3-methyl-2-oxopentanoate:NAD+ 2-oxidoreductase (CoA-methylbutanoylating) (EC 1.2.1.-, 1.2.1.25), no gene assigned.

Toluene degradation
- H2O + NADP + p-Hydroxybenzaldehyde => NADPH + 2 H+ + 4-Hydroxybenzoate in the cytosol. 4-Hydroxybenzaldehyde:NADP+ oxidoreductase (EC 1.2.1.7), no gene assigned.

Valine, leucine, and isoleucine metabolism
- NAD + 2-Isopropylmalate => NADH + CO2 + 4MOP in the cytosol. 3-isopropylmalate dehydrogenase, no gene assigned.

Threonine and Lysine Metabolism
- NADPH + NH3 + 2 H+ + tetrahydrodipicolinate => NADP + meso-2,6-Diaminopimelate in the cytosol. diaminopimelate dehydrogenase, no gene assigned.